# Metabolic pathways - Desulfotomaculum nigrificans (part 5 of 5)
KEGG pathway dca01100
Organism: Desulfotomaculum nigrificans (Prokaryotes > Bacteria > Clostridia > Desulfotomaculum)
Genes are placed on KEGG's reference pathway by orthology. The organism may not use every step.
Only part of this genome's gene assignments is listed here.

[Further reactions]
* 1-Phosphatidyl-D-myo-inositol <=> Inositol 1-phosphate. 1-Phosphatidyl-D-myo-inositol + H2O <=> Inositol 1-phosphate + 1,2-Diacyl-sn-glycerol (R03332, EC 3.1.4.3). Catalysed by phospholipase C: Desca_0564.
* 2-Polyprenyl-6-methoxy-1,4-benzoquinone <=> 2-Polyprenyl-3-methyl-6-methoxy-1,4-benzoquinone. 2-Polyprenyl-6-methoxy-1,4-benzoquinone + S-Adenosyl-L-methionine <=> 2-Polyprenyl-3-methyl-6-methoxy-1,4-benzoquinone + S-Adenosyl-L-homocysteine (R08774). Catalysed by demethylmenaquinone methyltransferase / 2-methoxy-6-polyprenyl-1,4-benzoquinol methylase: Desca_1589.
* Links Ubiquinol and Ubiquinone. 2 Ubiquinol + Oxygen + 4 H+ <=> 2 Ubiquinone + 2 H2O + 4 H+ (R11325, EC 7.1.1.7). Catalysed by cytochrome bd ubiquinol oxidase subunit I: Desca_2102; cytochrome bd ubiquinol oxidase subunit II: Desca_2101.
* L-Aspartate 4-semialdehyde <=> L-Homocysteine. Hydrogen sulfide + L-Aspartate 4-semialdehyde + 2 Reduced ferredoxin + 2 H+ <=> L-Homocysteine + H2O + 2 Oxidized ferredoxin (R12505, EC 2.8.1.16). Catalysed by L-aspartate semialdehyde sulfurtransferase: Desca_0089.
* meso-2,6-Diaminoheptanedioate <=> UDP-N-acetylmuramoyl-L-alanyl-gamma-D-glutamyl-meso-2,6-diaminopimelate. ATP + UDP-N-acetylmuramoyl-L-alanyl-D-glutamate + meso-2,6-Diaminoheptanedioate <=> ADP + Orthophosphate + UDP-N-acetylmuramoyl-L-alanyl-gamma-D-glutamyl-meso-2,6-diaminopimelate (R02788, EC 6.3.2.13). Catalysed by UDP-N-acetylmuramoyl-L-alanyl-D-glutamate--2,6-diaminopimelate ligase: Desca_2347.
* UDP-N-acetylmuramoyl-L-alanyl-gamma-D-glutamyl-meso-2,6-diaminopimelate <=> UDP-N-acetylmuramoyl-L-alanyl-D-glutamyl-6-carboxy-L-lysyl-D-alanyl-D-alanine. ATP + UDP-N-acetylmuramoyl-L-alanyl-gamma-D-glutamyl-meso-2,6-diaminopimelate + D-Alanyl-D-alanine <=> ADP + Orthophosphate + UDP-N-acetylmuramoyl-L-alanyl-D-glutamyl-6-carboxy-L-lysyl-D-alanyl-D-alanine (R04617, EC 6.3.2.10). Catalysed by UDP-N-acetylmuramoyl-tripeptide--D-alanyl-D-alanine ligase: Desca_2346.
* UDP-N-acetylmuramoyl-L-alanyl-D-glutamyl-6-carboxy-L-lysyl-D-alanyl-D-alanine <=> Undecaprenyl-diphospho-N-acetylmuramoyl-L-alanyl-D-glutamyl-meso-2,6-diaminopimeloyl-D-alanyl-D-alanine. UDP-N-acetylmuramoyl-L-alanyl-D-glutamyl-6-carboxy-L-lysyl-D-alanyl-D-alanine + di-trans,poly-cis-Undecaprenyl phosphate <=> UMP + Undecaprenyl-diphospho-N-acetylmuramoyl-L-alanyl-D-glutamyl-meso-2,6-diaminopimeloyl-D-alanyl-D-alanine (R05630, EC 2.7.8.13). Catalysed by phospho-N-acetylmuramoyl-pentapeptide-transferase: Desca_2345.
* Undecaprenyl-diphospho-N-acetylmuramoyl-L-alanyl-D-glutamyl-meso-2,6-diaminopimeloyl-D-alanyl-D-alanine <=> Undecaprenyl-diphospho-N-acetylmuramoyl-(N-acetylglucosamine)-L-alanyl-D-glutamyl-meso-2,6-diaminopimeloyl-D-alanyl-D-alanine. Undecaprenyl-diphospho-N-acetylmuramoyl-L-alanyl-D-glutamyl-meso-2,6-diaminopimeloyl-D-alanyl-D-alanine + UDP-N-acetyl-alpha-D-glucosamine <=> Undecaprenyl-diphospho-N-acetylmuramoyl-(N-acetylglucosamine)-L-alanyl-D-glutamyl-meso-2,6-diaminopimeloyl-D-alanyl-D-alanine + UDP (R05032, EC 2.4.1.227). Catalysed by UDP-N-acetylglucosamine--N-acetylmuramyl-(pentapeptide) pyrophosphoryl-undecaprenol N-acetylglucosamine transferase: Desca_2342.
* (Indol-3-yl)acetamide <=> Indole-3-acetate. (Indol-3-yl)acetamide + H2O <=> Indole-3-acetate + Ammonia (R03096, EC 3.5.1.4). Catalysed by amidase: Desca_1371.
* Nicotinate D-ribonucleotide <=> Nicotinate. Nicotinate D-ribonucleotide + Diphosphate + ADP + Orthophosphate <=> Nicotinate + 5-Phospho-alpha-D-ribose 1-diphosphate + ATP + H2O + H+ (R01724, EC 6.3.4.21). Catalysed by nicotinate phosphoribosyltransferase: Desca_0380.
* Nicotinate D-ribonucleotide <=> Deamino-NAD+. Deamino-NAD+ + H2O <=> AMP + Nicotinate D-ribonucleotide (R03004, EC 3.6.1.22). Catalysed by NAD+ diphosphatase: Desca_2690.
* Nicotinate D-ribonucleotide <=> Nicotinate D-ribonucleoside. Nicotinate D-ribonucleotide + H2O <=> Nicotinate D-ribonucleoside + Orthophosphate (R03346, EC 3.1.3.5). Catalysed by 5'/3'-nucleotidase: Desca_1351.
* NAD+ <=> NADP+. ATP + NAD+ <=> ADP + NADP+ (R00104, EC 2.7.1.23). Catalysed by NAD+ kinase: Desca_2096.
* NAD+ <=> Nicotinamide. NAD+ + Histone N6-acetyl-L-lysine + H2O <=> Nicotinamide + Histone-L-lysine + O-Acetyl-ADP-ribose + H+ (R10633, EC 2.3.1.286). Catalysed by NAD-dependent protein deacetylase/lipoamidase: Desca_0985.
* NAD+ <=> Nicotinamide. NAD+ + Protein N6-acetyl-L-lysine + H2O <=> Nicotinamide + Protein lysine + O-Acetyl-ADP-ribose + H+ (R10634, EC 2.3.1.286). Catalysed by NAD-dependent protein deacetylase/lipoamidase: Desca_0985.
* dGDP <=> dGTP. dGTP + Pyruvate <=> dGDP + Phosphoenolpyruvate (R01858, EC 2.7.1.40). Catalysed by pyruvate kinase: Desca_0123, Desca_1696.
* dGDP <=> dGMP. ATP + dGMP <=> ADP + dGDP (R02090, EC 2.7.4.8). Catalysed by guanylate kinase: Desca_1280.
* dCDP <=> dCMP. ATP + dCMP <=> ADP + dCDP (R01665, EC 2.7.4.25). Catalysed by CMP/dCMP kinase: Desca_2016.
* L-Alanine <=> Pyruvate. L-Alanine + NAD+ + H2O <=> Pyruvate + Ammonia + NADH + H+ (R00396, EC 1.4.1.1). Catalysed by alanine dehydrogenase: Desca_0489, Desca_2140.
* L-Alanine <=> D-Alanine (R00401, EC 5.1.1.1). Catalysed by alanine racemase: Desca_0490.
* Formate <=> CO2. Formate + NAD+ <=> H+ + CO2 + NADH (R00519, EC 1.17.1.9). Catalysed by formate dehydrogenase major subunit: Desca_2060; formate dehydrogenase iron-sulfur subunit: Desca_0939, Desca_2059, Desca_2454.
* Formate <=> CO2. Formate + Coenzyme F420 <=> CO2 + Reduced coenzyme F420 (R10797, EC 1.17.98.3). Catalysed by formate dehydrogenase (coenzyme F420) beta subunit: Desca_0132, Desca_0138, Desca_0819.
* 4-Guanidinobutanamide <=> 4-Guanidinobutanoate. 4-Guanidinobutanamide + H2O <=> 4-Guanidinobutanoate + Ammonia (R03180, EC 3.5.1.4). Catalysed by amidase: Desca_1371.
* 4-Guanidinobutanoate <=> 4-Aminobutanoate. 4-Guanidinobutanoate + H2O <=> 4-Aminobutanoate + Urea (R01990, EC 3.5.3.7). Catalysed by guanidinobutyrase: Desca_1043.
* Indole <=> L-Tryptophan. L-Serine + Indole <=> L-Tryptophan + H2O (R00674, EC 4.2.1.20). Catalysed by tryptophan synthase alpha chain: Desca_1685; tryptophan synthase beta chain: Desca_1686.
* O-Phospho-L-serine <=> L-Cysteine. O-Phospho-L-serine + Hydrogen sulfide <=> L-Cysteine + Orthophosphate (R07274, EC 2.5.1.47). Catalysed by cysteine synthase: Desca_0483.
* Thymine <=> Thymidine. Thymidine + Orthophosphate <=> Thymine + 2-Deoxy-D-ribose 1-phosphate (R01570, EC 2.4.2.2). Catalysed by pyrimidine-nucleoside phosphorylase: Desca_2069.
* Thymidine <=> dTMP. dTMP + H2O <=> Thymidine + Orthophosphate (R01569, EC 3.1.3.5). Catalysed by 5'/3'-nucleotidase: Desca_1351.
* 7,8-Diaminononanoate <=> 8-Amino-7-(carboxyamino)nonanoate. 7,8-Diaminononanoate + CO2 <=> 8-Amino-7-(carboxyamino)nonanoate (R12933, EC 6.3.3.3). Catalysed by dethiobiotin synthetase: Desca_0054.
* Biotin <=> Biotinyl-5'-AMP. ATP + Biotin <=> Diphosphate + Biotinyl-5'-AMP (R01074, EC 6.3.4.15). Catalysed by BirA family transcriptional regulator, biotin operon repressor / biotin---[acetyl-CoA-carboxylase] ligase: Desca_0160.
* Biotinyl-5'-AMP <=> Holo-[carboxylase]. Biotinyl-5'-AMP + Apo-[carboxylase] <=> AMP + Holo-[carboxylase] (R05145, EC 6.3.4.15). Catalysed by BirA family transcriptional regulator, biotin operon repressor / biotin---[acetyl-CoA-carboxylase] ligase: Desca_0160.
* Urea <=> HCO3-. Urea + 2 H2O <=> HCO3- + 2 Ammonia (R13420, EC 3.5.1.5). Catalysed by urease subunit alpha: Desca_0745; urease subunit beta: Desca_0744; urease subunit gamma: Desca_0743.
* HCO3- <=> CO2. HCO3- + H+ <=> CO2 + H2O (R10092, EC 4.2.1.1). Catalysed by carbonic anhydrase: Desca_2475; carbonic anhydrase: Desca_2435.
* Maltose <=> D-Glucose. Amylose + n D-Glucose <=> n Maltose (R05196, EC 2.4.1.25). Catalysed by 4-alpha-glucanotransferase: Desca_0952.
* S-Adenosyl-L-homocysteine <=> S-Inosyl-L-homocysteine. S-Adenosyl-L-homocysteine + H2O <=> S-Inosyl-L-homocysteine + Ammonia (R00193, EC 3.5.4.28). Catalysed by 5-methylthioadenosine/S-adenosylhomocysteine deaminase: Desca_1096.
* Reduced FMN <=> Prenylated FMNH2. Dimethylallyl phosphate + Reduced FMN <=> Prenylated FMNH2 + Orthophosphate (R11225, EC 2.5.1.129). Catalysed by flavin prenyltransferase: Desca_1933.
* Molybdoenzyme molybdenum cofactor <=> Guanylyl molybdenum cofactor. Molybdoenzyme molybdenum cofactor + GTP <=> Guanylyl molybdenum cofactor + Diphosphate (R11581, EC 2.7.7.77). Catalysed by molybdenum cofactor guanylyltransferase: Desca_2062.
* Molybdoenzyme molybdenum cofactor <=> Cytidylyl molybdenum cofactor. Molybdoenzyme molybdenum cofactor + CTP <=> Cytidylyl molybdenum cofactor + Diphosphate (R11582, EC 2.7.7.76). Catalysed by molybdenum cofactor cytidylyltransferase: Desca_1562.
* Propanoate <=> Propanoyl-CoA. ATP + Propanoate + CoA <=> ADP + Orthophosphate + Propanoyl-CoA (R00920, EC 6.2.1.13). Catalysed by acetate---CoA ligase (ADP-forming): Desca_1076.
* Propanoate <=> Propanoyl-CoA. ATP + Propanoate + CoA <=> AMP + Diphosphate + Propanoyl-CoA (R00925, EC 6.2.1.1). Catalysed by acetyl-CoA synthetase: Desca_0484.
* Propanoate <=> Propanoyl phosphate. ATP + Propanoate <=> ADP + Propanoyl phosphate (R01353, EC 2.7.2.1). Catalysed by acetate kinase: Desca_1059.
* D-Tagatose 6-phosphate <=> D-Tagatose 1,6-bisphosphate. D-Tagatose 6-phosphate + ATP <=> D-Tagatose 1,6-bisphosphate + ADP (R03236, EC 2.7.1.11). Catalysed by 6-phosphofructokinase 1: Desca_1697; ATP-dependent phosphofructokinase / diphosphate-dependent phosphofructokinase: Desca_1361.
* D-Tagatose 6-phosphate <=> D-Tagatose 1,6-bisphosphate. CTP + D-Tagatose 6-phosphate <=> CDP + D-Tagatose 1,6-bisphosphate (R03237, EC 2.7.1.11). Catalysed by 6-phosphofructokinase 1: Desca_1697.
* D-Tagatose 6-phosphate <=> D-Tagatose 1,6-bisphosphate. UTP + D-Tagatose 6-phosphate <=> UDP + D-Tagatose 1,6-bisphosphate (R03238, EC 2.7.1.11). Catalysed by 6-phosphofructokinase 1: Desca_1697.
* D-Tagatose 6-phosphate <=> D-Tagatose 1,6-bisphosphate. ITP + D-Tagatose 6-phosphate <=> IDP + D-Tagatose 1,6-bisphosphate (R03239, EC 2.7.1.11). Catalysed by 6-phosphofructokinase 1: Desca_1697.
* Agmatine <=> N-Carbamoylputrescine. Agmatine + H2O <=> N-Carbamoylputrescine + Ammonia (R01416, EC 3.5.3.12). Catalysed by agmatine deiminase: Desca_2153.
* Putrescine <=> 4-Aminobutyraldehyde. Putrescine + 2-Oxoglutarate <=> 4-Aminobutyraldehyde + L-Glutamate (R01155, EC 2.6.1.82). Catalysed by putrescine aminotransferase: Desca_1098.
* 3,4-Dihydroxymandelaldehyde <=> 3,4-Dihydroxyphenylethyleneglycol. 3,4-Dihydroxyphenylethyleneglycol + NAD+ <=> 3,4-Dihydroxymandelaldehyde + NADH + H+ (R04880, EC 1.1.1.1). Catalysed by alcohol dehydrogenase: Desca_1671.
* N-Methylhydantoin <=> N-Carbamoylsarcosine. ATP + N-Methylhydantoin + 2 H2O <=> ADP + Orthophosphate + N-Carbamoylsarcosine (R03187, EC 3.5.2.14). Catalysed by N-methylhydantoinase B: Desca_0549.
* 3'-Phosphoadenylyl sulfate <=> Adenylyl sulfate. 3'-Phosphoadenylyl sulfate + H2O <=> Adenylyl sulfate + Orthophosphate (R00508, EC 3.1.3.7). Catalysed by bifunctional oligoribonuclease and PAP phosphatase NrnA: Desca_1491.
* sn-Glycerol 3-phosphate <=> Glycerone phosphate. sn-Glycerol 3-phosphate + NAD+ <=> Glycerone phosphate + NADH + H+ (R00842, EC 1.1.1.94). Catalysed by glycerol-3-phosphate dehydrogenase (NAD(P)+): Desca_2006.
* sn-Glycerol 3-phosphate <=> Glycerone phosphate. sn-Glycerol 3-phosphate + NADP+ <=> Glycerone phosphate + NADPH + H+ (R00844, EC 1.1.1.94). Catalysed by glycerol-3-phosphate dehydrogenase (NAD(P)+): Desca_2006.
* sn-Glycerol 3-phosphate <=> Glycerol. ATP + Glycerol <=> ADP + sn-Glycerol 3-phosphate (R00847, EC 2.7.1.30). Catalysed by glycerol kinase: Desca_0119.
* sn-Glycerol 3-phosphate <=> Glycerone phosphate. sn-Glycerol 3-phosphate + FAD <=> Glycerone phosphate + FADH2 (R00848, EC 1.1.5.3). Catalysed by glycerol-3-phosphate dehydrogenase: Desca_0120, Desca_2471; glycerol-3-phosphate dehydrogenase subunit B: Desca_0121, Desca_2470.
* sn-Glycerol 3-phosphate <=> 1-Acyl-sn-glycerol 3-phosphate. Acyl phosphate + sn-Glycerol 3-phosphate <=> 1-Acyl-sn-glycerol 3-phosphate + Orthophosphate (R12241, EC 2.3.1.275). Catalysed by acyl phosphate:glycerol-3-phosphate acyltransferase: Desca_2007.
* 1,2-Diacyl-sn-glycerol <=> 3-D-Glucosyl-1,2-diacylglycerol. UDP-glucose + 1,2-Diacyl-sn-glycerol <=> UDP + 3-D-Glucosyl-1,2-diacylglycerol (R02689, EC 2.4.1.315). Catalysed by processive 1,2-diacylglycerol beta-glucosyltransferase: Desca_1501.
* 3-D-Glucosyl-1,2-diacylglycerol <=> Diglucosyldiacylglycerol. 3-D-Glucosyl-1,2-diacylglycerol + UDP-glucose <=> Diglucosyldiacylglycerol + UDP (R04377, EC 2.4.1.315). Catalysed by processive 1,2-diacylglycerol beta-glucosyltransferase: Desca_1501.
* 1,2-Diacyl-sn-glycerol <=> 1,2-Diacyl-3-alpha-D-glucosyl-sn-glycerol. UDP-glucose + 1,2-Diacyl-sn-glycerol <=> UDP + 1,2-Diacyl-3-alpha-D-glucosyl-sn-glycerol (R10850, EC 2.4.1.337). Catalysed by 1,2-diacylglycerol 3-alpha-glucosyltransferase: Desca_1363.
* CDP-diacylglycerol <=> Phosphatidylglycerophosphate. CDP-diacylglycerol + sn-Glycerol 3-phosphate <=> CMP + Phosphatidylglycerophosphate (R01801, EC 2.7.8.5). Catalysed by CDP-diacylglycerol---glycerol-3-phosphate 3-phosphatidyltransferase: Desca_1458.
* Phosphatidylglycerophosphate <=> Phosphatidylglycerol. Phosphatidylglycerophosphate + H2O <=> Phosphatidylglycerol + Orthophosphate (R02029, EC 3.1.3.27). Catalysed by phosphatidylglycerophosphatase: Desca_2189.
* D-Glucose 6-phosphate <=> D-Glucose. ATP + D-Glucose <=> ADP + D-Glucose 6-phosphate (R00299, EC 2.7.1.2). Catalysed by glucokinase: Desca_2521.
* D-Glucose 6-phosphate <=> D-Fructose 6-phosphate (R00771, EC 5.3.1.9). Catalysed by glucose-6-phosphate isomerase: Desca_0449.
* L-Fuculose 1-phosphate <=> Glycerone phosphate. L-Fuculose 1-phosphate <=> Glycerone phosphate + (S)-Lactaldehyde (R02262, EC 4.1.2.17). Catalysed by L-fuculose-phosphate aldolase: Desca_1095.
* Nitroalkane <=> Nitrite. Ethylnitronate + Oxygen + Reduced FMN <=> Acetaldehyde + Nitrite + FMN + H2O (R00025, EC 1.13.12.16). Catalysed by nitronate monooxygenase: Desca_0443.
* Trithionate <=> HSO3-. Trithionate + HO- + NAD+ + 2 H2O <=> 3 HSO3- + NADH + H+ (R00295, EC 1.8.1.22). Catalysed by dissimilatory sulfite reductase alpha subunit: Desca_2666; dissimilatory sulfite reductase beta subunit: Desca_2665.
* L-Asparagine <=> L-Aspartate. L-Asparagine + H2O <=> L-Aspartate + Ammonia (R00485, EC 3.5.1.1). Catalysed by L-asparaginase: Desca_0507.
* L-Asparagine <=> L-Aspartate. ATP + L-Aspartate + L-Glutamine + H2O <=> AMP + Diphosphate + L-Asparagine + L-Glutamate (R00578, EC 6.3.5.4). Catalysed by asparagine synthase (glutamine-hydrolysing): Desca_0513.
* ITP <=> IMP. ITP + H2O <=> IMP + Diphosphate (R00720, EC 3.6.1.66). Catalysed by XTP/dITP diphosphohydrolase: Desca_0610.
* ITP <=> IDP. ATP + IDP <=> ADP + ITP (R00722, EC 2.7.4.6). Catalysed by nucleoside-diphosphate kinase: Desca_0116.
* Ethanol <=> Acetaldehyde. Ethanol + NAD+ <=> Acetaldehyde + NADH + H+ (R00754, EC 1.1.1.1). Catalysed by alcohol dehydrogenase: Desca_1671.
* Dolichyl phosphate D-mannose <=> GDP-mannose + Dolichyl phosphate. GDP-mannose + Dolichyl phosphate <=> GDP + Dolichyl phosphate D-mannose (R01009, EC 2.4.1.83). Catalysed by dolichol-phosphate mannosyltransferase: Desca_1429.
* D-Ribose <=> D-Ribose 5-phosphate. ATP + D-Ribose <=> ADP + D-Ribose 5-phosphate (R01051, EC 2.7.1.15). Catalysed by ribokinase: Desca_1910.
* ADP-ribose <=> D-Ribose 5-phosphate. ADP-ribose + H2O <=> AMP + D-Ribose 5-phosphate (R01054, EC 3.6.1.13, 3.6.1.-). Catalysed by ADP-ribose diphosphatase: Desca_1432.
* Butanal <=> Butanoyl-CoA. Butanal + CoA + NAD+ <=> Butanoyl-CoA + NADH + H+ (R01172, EC 1.2.1.10, 1.2.1.87). Catalysed by acetaldehyde/propanal dehydrogenase: Desca_1928.
* Butanoylphosphate <=> Butanoyl-CoA. Butanoyl-CoA + Orthophosphate <=> CoA + Butanoylphosphate (R01174, EC 2.3.1.19). Catalysed by phosphate butyryltransferase: Desca_0991.
* 2-Oxosuccinamate <=> Oxaloacetate. 2-Oxosuccinamate + H2O <=> Oxaloacetate + Ammonia (R00348, EC 3.5.1.3). Catalysed by omega-amidase: Desca_1674.
* Cob(I)alamin <=> Cobamide coenzyme. ATP + Cob(I)alamin <=> Triphosphate + Cobamide coenzyme (R01492, EC 2.5.1.17). Catalysed by cob(I)alamin adenosyltransferase: Desca_0048.
* Deoxycytidine <=> dCMP. dCMP + H2O <=> Deoxycytidine + Orthophosphate (R01664, EC 3.1.3.5). Catalysed by 5'/3'-nucleotidase: Desca_1351.
* Butanoylphosphate <=> Butanoic acid. ATP + Butanoic acid <=> ADP + Butanoylphosphate (R01688, EC 2.7.2.7). Catalysed by butyrate kinase: Desca_0992.
* Butanoic acid <=> Butanoyl-CoA. ATP + Butanoic acid + CoA <=> AMP + Diphosphate + Butanoyl-CoA (R01176, EC 6.2.1.2). Catalysed by medium-chain acyl-CoA synthetase: Desca_1425.
* (R)-S-Lactoylglutathione <=> (R)-Lactate. (R)-S-Lactoylglutathione + H2O <=> Glutathione + (R)-Lactate (R01736, EC 3.1.2.6). Catalysed by hydroxyacylglutathione hydrolase: Desca_2265.
* Nicotinamide-beta-riboside <=> Nicotinamide D-ribonucleotide. Nicotinamide D-ribonucleotide + H2O <=> Nicotinamide-beta-riboside + Orthophosphate (R02323, EC 3.1.3.5). Catalysed by 5'/3'-nucleotidase: Desca_1351.
* Nicotinamide D-ribonucleotide <=> NAD+. NAD+ + H2O <=> AMP + Nicotinamide D-ribonucleotide (R00103, EC 3.6.1.22). Catalysed by NAD+ diphosphatase: Desca_2690.
* Nicotinamide D-ribonucleotide <=> NAD+. ATP + Nicotinamide D-ribonucleotide <=> Diphosphate + NAD+ (R00137, EC 2.7.7.18). Catalysed by nicotinate-nucleotide adenylyltransferase: Desca_1903.
* Deoxycytidine <=> Deoxyuridine. Deoxycytidine + H2O <=> Deoxyuridine + Ammonia (R02485, EC 3.5.4.5). Catalysed by cytidine deaminase: Desca_1868.
* Deoxyuridine <=> dUMP. dUMP + H2O <=> Deoxyuridine + Orthophosphate (R02102, EC 3.1.3.5). Catalysed by 5'/3'-nucleotidase: Desca_1351.
* Deoxyuridine <=> Uracil. Deoxyuridine + Orthophosphate <=> Uracil + 2-Deoxy-D-ribose 1-phosphate (R02484, EC 2.4.2.2). Catalysed by pyrimidine-nucleoside phosphorylase: Desca_2069.
* (R)-S-Lactoylglutathione <=> Methylglyoxal. (R)-S-Lactoylglutathione <=> Glutathione + Methylglyoxal (R02530, EC 4.4.1.5). Catalysed by lactoylglutathione lyase: Desca_0776.
* beta-D-Fructose 6-phosphate <=> alpha-D-Glucose 6-phosphate. alpha-D-Glucose 6-phosphate <=> beta-D-Fructose 6-phosphate (R02740, EC 5.3.1.9). Catalysed by glucose-6-phosphate isomerase: Desca_0449.
* 2-Deoxy-D-ribose 1-phosphate <=> 2-Deoxy-D-ribose 5-phosphate (R02749, EC 5.4.2.7). Catalysed by phosphopentomutase: Desca_2070.
* 2-Deoxy-D-ribose 5-phosphate <=> D-Glyceraldehyde 3-phosphate. 2-Deoxy-D-ribose 5-phosphate <=> D-Glyceraldehyde 3-phosphate + Acetaldehyde (R01066, EC 4.1.2.4). Catalysed by deoxyribose-phosphate aldolase: Desca_0780.
* 2-Deoxy-D-ribose 5-phosphate <=> Deoxyribose. 2-Deoxy-D-ribose 5-phosphate + ADP <=> Deoxyribose + ATP (R02750, EC 2.7.1.15). Catalysed by ribokinase: Desca_1910.
* 3-Oxoacyl-[acyl-carrier protein] <=> (3R)-3-Hydroxyacyl-[acyl-carrier protein]. (3R)-3-Hydroxyacyl-[acyl-carrier protein] + NADP+ <=> 3-Oxoacyl-[acyl-carrier protein] + NADPH + H+ (R02767, EC 1.1.1.100). Catalysed by 3-oxoacyl-[acyl-carrier protein] reductase: Desca_1086.
* (3R)-3-Hydroxyacyl-[acyl-carrier protein] <=> trans-2,3-Dehydroacyl-[acyl-carrier protein]. (3R)-3-Hydroxyacyl-[acyl-carrier protein] <=> trans-2,3-Dehydroacyl-[acyl-carrier protein] + H2O (R10208, EC 4.2.1.59). Catalysed by 3-hydroxyacyl-[acyl-carrier-protein] dehydratase: Desca_2577.
* UDP-N-acetylmuramoyl-L-alanine <=> UDP-N-acetylmuramoyl-L-alanyl-D-glutamate. ATP + UDP-N-acetylmuramoyl-L-alanine + D-Glutamate <=> ADP + Orthophosphate + UDP-N-acetylmuramoyl-L-alanyl-D-glutamate (R02783, EC 6.3.2.9). Catalysed by UDP-N-acetylmuramoylalanine--D-glutamate ligase: Desca_2344.
* UDP-N-acetylmuramoyl-L-alanyl-gamma-D-glutamyl-L-lysine <=> UDPMurNAc(oyl-L-Ala-D-gamma-Glu-L-Lys-D-Ala-D-Ala). ATP + UDP-N-acetylmuramoyl-L-alanyl-gamma-D-glutamyl-L-lysine + D-Alanyl-D-alanine <=> ADP + Orthophosphate + UDPMurNAc(oyl-L-Ala-D-gamma-Glu-L-Lys-D-Ala-D-Ala) (R04573, EC 6.3.2.10). Catalysed by UDP-N-acetylmuramoyl-tripeptide--D-alanyl-D-alanine ligase: Desca_2346.
* UDPMurNAc(oyl-L-Ala-D-gamma-Glu-L-Lys-D-Ala-D-Ala) <=> MurAc(oyl-L-Ala-D-gamma-Glu-L-Lys-D-Ala-D-Ala)-diphospho-undecaprenol. UDPMurNAc(oyl-L-Ala-D-gamma-Glu-L-Lys-D-Ala-D-Ala) + di-trans,poly-cis-Undecaprenyl phosphate <=> UMP + MurAc(oyl-L-Ala-D-gamma-Glu-L-Lys-D-Ala-D-Ala)-diphospho-undecaprenol (R05629, EC 2.7.8.13). Catalysed by phospho-N-acetylmuramoyl-pentapeptide-transferase: Desca_2345.
* MurAc(oyl-L-Ala-D-gamma-Glu-L-Lys-D-Ala-D-Ala)-diphospho-undecaprenol <=> Undecaprenyl-diphospho-N-acetylmuramoyl-(N-acetylglucosamine)-L-alanyl-gamma-D-glutamyl-L-lysyl-D-alanyl-D-alanine. MurAc(oyl-L-Ala-D-gamma-Glu-L-Lys-D-Ala-D-Ala)-diphospho-undecaprenol + UDP-N-acetyl-alpha-D-glucosamine <=> Undecaprenyl-diphospho-N-acetylmuramoyl-(N-acetylglucosamine)-L-alanyl-gamma-D-glutamyl-L-lysyl-D-alanyl-D-alanine + UDP (R05662, EC 2.4.1.227). Catalysed by UDP-N-acetylglucosamine--N-acetylmuramyl-(pentapeptide) pyrophosphoryl-undecaprenol N-acetylglucosamine transferase: Desca_2342.
* Undecaprenyl-diphospho-N-acetylmuramoyl-(N-acetylglucosamine)-L-alanyl-gamma-D-glutamyl-L-lysyl-D-alanyl-D-alanine <=> Undecaprenyl-diphospho-N-acetylmuramoyl-(N-acetylglucosamine)-L-alanyl-D-isoglutaminyl-L-lysyl-D-alanyl-D-alanine. ATP + Undecaprenyl-diphospho-N-acetylmuramoyl-(N-acetylglucosamine)-L-alanyl-gamma-D-glutamyl-L-lysyl-D-alanyl-D-alanine + Ammonia <=> ADP + Orthophosphate + Undecaprenyl-diphospho-N-acetylmuramoyl-(N-acetylglucosamine)-L-alanyl-D-isoglutaminyl-L-lysyl-D-alanyl-D-alanine (R05030, EC 6.3.5.13). Catalysed by lipid II isoglutaminyl synthase (glutamine-hydrolysing): Desca_1159; lipid II isoglutaminyl synthase (glutamine-hydrolysing): Desca_1158.
* XTP <=> Xanthosine 5'-phosphate. XTP + H2O <=> Xanthosine 5'-phosphate + Diphosphate (R02720, EC 3.6.1.66). Catalysed by XTP/dITP diphosphohydrolase: Desca_0610.
* Pantetheine <=> Pantetheine 4'-phosphate. ATP + Pantetheine <=> ADP + Pantetheine 4'-phosphate (R02971, EC 2.7.1.33). Catalysed by type III pantothenate kinase: Desca_0165.
* 3-Mercaptolactate <=> Mercaptopyruvate. 3-Mercaptolactate + NAD+ <=> Mercaptopyruvate + NADH + H+ (R03104, EC 1.1.1.27). Catalysed by L-lactate dehydrogenase: Desca_0533.
* UDP-N-acetylmuramoyl-L-alanine <=> UDP-N-acetylmuramate. ATP + UDP-N-acetylmuramate + L-Alanine <=> ADP + Orthophosphate + UDP-N-acetylmuramoyl-L-alanine (R03193, EC 6.3.2.8). Catalysed by UDP-N-acetylmuramate--alanine ligase: Desca_2341.
* 2',3'-Cyclic AMP <=> 3'-AMP. 2',3'-Cyclic AMP + H2O <=> 3'-AMP (R03537, EC 3.1.4.16). Catalysed by 2',3'-cyclic-nucleotide 2'-phosphodiesterase: Desca_1450.
* 3'-AMP <=> Adenosine. 3'-AMP + H2O <=> Adenosine + Orthophosphate (R01562, EC 3.1.3.6). Catalysed by 5'/3'-nucleotidase: Desca_1351.
* 2',3'-Cyclic UMP <=> 3'-UMP. 2',3'-Cyclic UMP + H2O <=> 3'-UMP (R03538, EC 3.1.4.16). Catalysed by 2',3'-cyclic-nucleotide 2'-phosphodiesterase: Desca_1450.
* 3'-UMP <=> Uridine. 3'-UMP + H2O <=> Uridine + Orthophosphate (R01877, EC 3.1.3.6). Catalysed by 5'/3'-nucleotidase: Desca_1351.
* Carbamate <=> Carbamoyl phosphate. ATP + Carbamate <=> ADP + Carbamoyl phosphate (R01395, EC 6.3.5.5). Catalysed by carbamoyl-phosphate synthase large subunit: Desca_0259, Desca_1264; carbamoyl-phosphate synthase small subunit: Desca_1263.
* D-Allose 6-phosphate <=> D-Allulose 6-phosphate (R09030, EC 5.3.1.6). Catalysed by ribose 5-phosphate isomerase B: Desca_2643.
* Hydrogen selenide <=> Selenophosphoric acid. ATP + Hydrogen selenide + H2O <=> AMP + Selenophosphoric acid + Orthophosphate (R03595, EC 2.7.9.3). Catalysed by selenide, water dikinase: Desca_1968.
* Selenophosphoric acid <=> L-Selenocysteinyl-tRNA(Sec). L-Seryl-tRNA(Sec) + Selenophosphoric acid <=> L-Selenocysteinyl-tRNA(Sec) + Orthophosphate (R08219, EC 2.9.1.1). Catalysed by L-seryl-tRNA(Ser) seleniumtransferase: Desca_1578.
* Glutaminyl-tRNA <=> L-Glutamine. ATP + L-Glutamine + tRNA(Gln) <=> AMP + Diphosphate + Glutaminyl-tRNA (R03652, EC 6.1.1.18). Catalysed by glutaminyl-tRNA synthetase: Desca_0183.
* Glutaminyl-tRNA <=> L-Glutamyl-tRNA(Gln). Glutaminyl-tRNA + L-Glutamate + Orthophosphate + ADP <=> L-Glutamyl-tRNA(Gln) + L-Glutamine + ATP + H2O (R03905, EC 6.3.5.7). Catalysed by aspartyl-tRNA(Asn)/glutamyl-tRNA(Gln) amidotransferase subunit A: Desca_1731; aspartyl-tRNA(Asn)/glutamyl-tRNA(Gln) amidotransferase subunit B: Desca_1730; aspartyl-tRNA(Asn)/glutamyl-tRNA(Gln) amidotransferase subunit C: Desca_1732.
* L-Glutamyl-tRNA(Gln) <=> L-Glutamate. ATP + L-Glutamate + tRNA(Gln) <=> AMP + Diphosphate + L-Glutamyl-tRNA(Gln) (R03651, EC 6.1.1.24). Catalysed by nondiscriminating glutamyl-tRNA synthetase: Desca_0185.
* 2',3'-Cyclic CMP <=> 3'-CMP. 2',3'-Cyclic CMP + H2O <=> 3'-CMP (R03929, EC 3.1.4.16). Catalysed by 2',3'-cyclic-nucleotide 2'-phosphodiesterase: Desca_1450.
* 3'-CMP <=> Cytidine. 3'-CMP + H2O <=> Cytidine + Orthophosphate (R02370, EC 3.1.3.6). Catalysed by 5'/3'-nucleotidase: Desca_1351.
* O-1-Alk-1-enyl-2-acyl-sn-glycero-3-phosphoethanolamine <=> 1-Alkenyl-2-acylglycerol. O-1-Alk-1-enyl-2-acyl-sn-glycero-3-phosphoethanolamine + H2O <=> 1-Alkenyl-2-acylglycerol + Ethanolamine phosphate (R07381, EC 3.1.4.3). Catalysed by phospholipase C: Desca_0564.
* Selenohomocysteine <=> L-Selenomethionine. Selenohomocysteine + 5-Methyltetrahydropteroyltri-L-glutamate <=> L-Selenomethionine + Tetrahydropteroyltri-L-glutamate (R09365, EC 2.1.1.13). Catalysed by 5-methyltetrahydrofolate--homocysteine methyltransferase: Desca_1600.
* L-Selenomethionine <=> Selenomethionyl-tRNA(Met). ATP + L-Selenomethionine + tRNA(Met) <=> AMP + Diphosphate + Selenomethionyl-tRNA(Met) (R04773, EC 6.1.1.10). Catalysed by methionyl-tRNA synthetase: Desca_0046.
* 2',3'-Cyclic GMP <=> Guanosine 3'-phosphate. 2',3'-Cyclic GMP + H2O <=> Guanosine 3'-phosphate (R05135, EC 3.1.4.16). Catalysed by 2',3'-cyclic-nucleotide 2'-phosphodiesterase: Desca_1450.
* Guanosine 3'-phosphate <=> Guanosine. Guanosine 3'-phosphate + H2O <=> Guanosine + Orthophosphate (R02148, EC 3.1.3.6). Catalysed by 5'/3'-nucleotidase: Desca_1351.
* trans-3-Chloroallyl aldehyde <=> trans-3-Chloro-2-propene-1-ol. trans-3-Chloro-2-propene-1-ol + NAD+ <=> trans-3-Chloroallyl aldehyde + NADH + H+ (R05233, EC 1.1.1.1). Catalysed by alcohol dehydrogenase: Desca_1671.
* cis-3-Chloroallyl aldehyde <=> cis-3-Chloro-2-propene-1-ol. cis-3-Chloro-2-propene-1-ol + NAD+ <=> cis-3-Chloroallyl aldehyde + NADH + H+ (R05234, EC 1.1.1.1). Catalysed by alcohol dehydrogenase: Desca_1671.
* Cobalt-precorrin 3 <=> Cobalt-precorrin 4. Cobalt-precorrin 3 + S-Adenosyl-L-methionine <=> Cobalt-precorrin 4 + S-Adenosyl-L-homocysteine (R05809, EC 2.1.1.131). Catalysed by precorrin-3B C17-methyltransferase / cobalt-factor III methyltransferase: Desca_0584.
* Propan-2-ol <=> Acetone. Acetone + NADPH + H+ <=> Propan-2-ol + NADP+ (R01550, EC 1.1.1.80). Catalysed by isopropanol dehydrogenase (NADP+): Desca_0375, Desca_2553.
* (S)-2-Aminobutanoate <=> 2-Oxobutanoate. (S)-2-Aminobutanoate + 2-Oxoglutarate <=> 2-Oxobutanoate + L-Glutamate (R10991, EC 2.6.1.42). Catalysed by branched-chain amino acid aminotransferase: Desca_1525.
* (S)-2-Aminobutanoate <=> gamma-L-Glutamyl-L-2-aminobutyrate. ATP + L-Glutamate + (S)-2-Aminobutanoate <=> ADP + Orthophosphate + gamma-L-Glutamyl-L-2-aminobutyrate (R10993, EC 6.3.2.2). Catalysed by glutamate---cysteine ligase: Desca_0777.
* Acyl-[acyl-carrier protein] <=> Acyl phosphate. Acyl-[acyl-carrier protein] + Orthophosphate <=> Acyl phosphate + Acyl-carrier protein (R12240, EC 2.3.1.274). Catalysed by phosphate acyltransferase: Desca_1082.
* Acyl-[acyl-carrier protein] + Malonyl-[acyl-carrier protein] <=> 3-Oxoacyl-[acyl-carrier protein] + CO2 + Acyl-carrier protein (R02768, EC 2.3.1.179). Catalysed by 3-oxoacyl-[acyl-carrier-protein] synthase II: Desca_1088.

[Other genes on the map]
* Desca_2635: ATP synthase subunit a [K02108]
* Desca_2631: ATP synthase subunit alpha [K02111; EC 7.1.2.2, 7.2.2.1]
* Desca_2629: ATP synthase subunit beta [K02112; EC 7.1.2.2, 7.2.2.1]
* Desca_2632: ATP synthase subunit delta [K02113]
* Desca_2628: ATP synthase epsilon chain [K02114]
* Desca_1293: Peptidoglycan glycosyltransferase [K05364]
* Desca_0379: penicillin-binding protein, 1A family [K05366; EC 2.4.99.28, 3.4.16.4]
* Desca_1220: penicillin-binding protein, 1A family [K05366; EC 2.4.99.28, 3.4.16.4]
* Desca_0710: penicillin-binding protein 2 [K05515; EC 3.4.16.4]
* Desca_0409: Serine-type D-Ala-D-Ala carboxypeptidase [K07258; EC 3.4.16.4]
* Desca_1031: Serine-type D-Ala-D-Ala carboxypeptidase [K07258; EC 3.4.16.4]
* Desca_2068: Serine-type D-Ala-D-Ala carboxypeptidase [K07258; EC 3.4.16.4]
* Desca_2360: Serine-type D-Ala-D-Ala carboxypeptidase [K07258; EC 3.4.16.4]
* Desca_2348: stage V sporulation protein D [K08384]
* Desca_1199: penicillin-binding protein, 1A family [K21464; EC 2.4.99.28, 3.4.16.4]

[Modules complete in this genome]
* Lysine biosynthesis, DAP aminotransferase pathway, aspartate => lysine (M00527)
* Valine/isoleucine biosynthesis, pyruvate => valine / 2-oxobutanoate => isoleucine (M00019)
* Cysteine biosynthesis, serine => cysteine (M00021)
* Shikimate pathway, phosphoenolpyruvate + erythrose-4P => chorismate (M00022)
* Tryptophan biosynthesis, chorismate => tryptophan (M00023)
* C10-C20 isoprenoid biosynthesis, bacteria (M00364)
* Histidine biosynthesis, PRPP => histidine (M00026)
* Ornithine biosynthesis, glutamate => ornithine (M00028)
* Adenine ribonucleotide biosynthesis, IMP => ADP,ATP (M00049)
* Guanine ribonucleotide biosynthesis, IMP => GDP,GTP (M00050)
* Pyrimidine ribonucleotide biosynthesis, UMP => UDP/UTP,CDP/CTP (M00052)
* beta-Oxidation, acyl-CoA synthesis (M00086)
* Polyamine biosynthesis, arginine => agmatine => putrescine => spermidine (M00133)
* C1-unit interconversion, prokaryotes (M00140)
* C1-unit interconversion, eukaryotes (M00141)
* Glycolysis, core module involving three-carbon compounds (M00002)
* PRPP biosynthesis, ribose-5P => PRPP (M00005)
* Glycolysis (Embden-Meyerhof pathway), glucose => pyruvate (M00001)
* NAD biosynthesis, aspartate => quinolinate => NAD (M00115)
* Pentose phosphate pathway, non-oxidative phase, fructose-6P => ribose-5P (M00007)
* Proline biosynthesis, glutamate => proline (M00015)
* Threonine biosynthesis, aspartate => homoserine => threonine (M00018)
* Coenzyme A biosynthesis, pantothenate => CoA (M00120)
* Biotin biosynthesis, pimeloyl-ACP/CoA => biotin (M00123)
* C5 isoprenoid biosynthesis, non-mevalonate pathway (M00096)
* UDP-Glc biosynthesis, Glc => UDP-Glc (M00549)
* Glycine cleavage system (M00621)
* Isoleucine biosynthesis, threonine => 2-oxobutanoate => isoleucine (M00570)
* F-type ATPase, prokaryotes and chloroplasts (M00157)
* Phosphate acetyltransferase-acetate kinase pathway, acetyl-CoA => acetate (M00579)
* Leucine biosynthesis, 2-oxoisovalerate => 2-oxoisocaproate (M00432)
* Fatty acid biosynthesis, elongation (M00083)
* Phosphatidylethanolamine (PE) biosynthesis, PA => PS => PE (M00093)
* Arginine biosynthesis, ornithine => arginine (M00844)
* Heme biosynthesis, archaea, siroheme => heme (M00847)
* dTDP-L-Rha biosynthesis, Glc-1P => dTDP-L-Rha (M00793)
* Glycogen biosynthesis, glucose-1P => glycogen/starch (M00854)
* Lipoic acid biosynthesis, plants and bacteria, octanoyl-ACP => dihydrolipoyl-E2/H (M00881)
* UDP-GlcNAc biosynthesis, prokaryotes, Fru-6P => UDP-GlcNAc (M00909)
* Pyridoxal phosphate biosynthesis, R5P + glyceraldehyde-3P + glutamine => pyridoxal-P (M00916)
* Thiamine salvage pathway, HMP/HET => TMP (M00899)
* Cobalamin biosynthesis, anaerobic, uroporphyrinogen III => sirohydrochlorin => cobyrinate a,c-diamide (M00924)
* UDP-MurNAc biosynthesis, Fru-6P => UDP-MurNAc (M00995)
* GDP-Man biosynthesis, Fru-6P => GDP-Man (M01000)

[Related pathways]
* Glycolysis / Gluconeogenesis; Citrate cycle (TCA cycle); Pentose phosphate pathway; Pentose and glucuronate interconversions; Fructose and mannose metabolism; Galactose metabolism; Fatty acid biosynthesis; Fatty acid degradation; Ubiquinone and other terpenoid-quinone biosynthesis; Oxidative phosphorylation; Arginine biosynthesis; Purine metabolism; Pyrimidine metabolism; Alanine, aspartate and glutamate metabolism; Glycine, serine and threonine metabolism; Monobactam biosynthesis; Cysteine and methionine metabolism; Valine, leucine and isoleucine degradation; Valine, leucine and isoleucine biosynthesis; Lysine biosynthesis; Lysine degradation; Arginine and proline metabolism; Carbapenem biosynthesis; Histidine metabolism; Tyrosine metabolism; Phenylalanine metabolism; Benzoate degradation; Tryptophan metabolism; Phenylalanine, tyrosine and tryptophan biosynthesis; Novobiocin biosynthesis; beta-Alanine metabolism; Taurine and hypotaurine metabolism; Selenocompound metabolism; Cyanoamino acid metabolism; D-Amino acid metabolism; Glutathione metabolism; Starch and sucrose metabolism; Amino sugar and nucleotide sugar metabolism; Streptomycin biosynthesis; Polyketide sugar unit biosynthesis; Acarbose and validamycin biosynthesis; O-Antigen nucleotide sugar biosynthesis; O-Antigen repeat unit biosynthesis; Exopolysaccharide biosynthesis; Peptidoglycan biosynthesis; Teichoic acid biosynthesis; Glycerolipid metabolism; Inositol phosphate metabolism; Glycerophospholipid metabolism; Pyruvate metabolism; Dioxin degradation; Xylene degradation; Chloroalkane and chloroalkene degradation; Naphthalene degradation; Aminobenzoate degradation; Glyoxylate and dicarboxylate metabolism; Nitrotoluene degradation; Propanoate metabolism; Styrene degradation; Butanoate metabolism; C5-Branched dibasic acid metabolism; One carbon pool by folate; Methane metabolism; Carbon fixation by Calvin cycle; Other carbon fixation pathways; Thiamine metabolism; Riboflavin metabolism; Vitamin B6 metabolism; Nicotinate and nicotinamide metabolism; Pantothenate and CoA biosynthesis; Biotin metabolism; Lipoic acid metabolism; Folate biosynthesis; Porphyrin metabolism; Terpenoid backbone biosynthesis; Nitrogen metabolism; Sulfur metabolism; Biosynthesis of various plant secondary metabolites; Biosynthesis of vancomycin group antibiotics
